Pathway: Metabolic pathways - Priestia aryabhattai (part 1 of 7)
KEGG pathway parh01100
Organism: Priestia aryabhattai (Prokaryotes > Bacteria > Bacilli > Priestia)
The steps and any description are KEGG's general ones. This genome's genes are matched to them by orthology.
Only part of this genome's gene assignments is listed here.
Class: Pathway map

Fatty acid biosynthesis, elongation (module M00083, complete in this genome):
1) Acetyl-[acyl-carrier protein] + Malonyl-[acyl-carrier protein] <=> Acetoacetyl-[acp]. Acetyl-[acyl-carrier protein] + Malonyl-[acyl-carrier protein] <=> Acetoacetyl-[acp] + CO2 + Acyl-carrier protein (R04355, EC 2.3.1.179, 2.3.1.41). Catalysed by 3-oxoacyl-[acyl-carrier-protein] synthase I: fabB (I5S86_20325); 3-oxoacyl-[acyl-carrier-protein] synthase II: fabF (I5S86_08485).
2) Acetoacetyl-[acp] <=> (3R)-3-Hydroxybutanoyl-[acyl-carrier protein]. (3R)-3-Hydroxybutanoyl-[acyl-carrier protein] + NADP+ <=> Acetoacetyl-[acp] + NADPH + H+ (R04533, EC 1.1.1.100). Catalysed by 3-oxoacyl-[acyl-carrier protein] reductase: I5S86_08125, fabG (I5S86_08475), I5S86_17300, I5S86_18910, I5S86_19010, I5S86_19070, I5S86_25625.
3) (3R)-3-Hydroxybutanoyl-[acyl-carrier protein] <=> But-2-enoyl-[acyl-carrier protein]. (3R)-3-Hydroxybutanoyl-[acyl-carrier protein] <=> But-2-enoyl-[acyl-carrier protein] + H2O (R04428, EC 4.2.1.59). Catalysed by 3-hydroxyacyl-[acyl-carrier protein] dehydratase / trans-2-decenoyl-[acyl-carrier protein] isomerase: fabA (I5S86_20320); 3-hydroxyacyl-[acyl-carrier-protein] dehydratase: fabZ (I5S86_23045).
4) But-2-enoyl-[acyl-carrier protein] <=> Butyryl-[acp]. Butyryl-[acp] + NAD+ <=> But-2-enoyl-[acyl-carrier protein] + NADH + H+ (R04429, EC 1.3.1.9). Catalysed by enoyl-[acyl-carrier protein] reductase / trans-2-enoyl-CoA reductase (NAD+): I5S86_04940.
5) Butyryl-[acp] + Malonyl-[acyl-carrier protein] <=> 3-Oxohexanoyl-[acp]. Butyryl-[acp] + Malonyl-[acyl-carrier protein] <=> 3-Oxohexanoyl-[acp] + CO2 + Acyl-carrier protein (R04952, EC 2.3.1.179, 2.3.1.41). Catalysed by 3-oxoacyl-[acyl-carrier-protein] synthase I: fabB; 3-oxoacyl-[acyl-carrier-protein] synthase II: fabF.
6) 3-Oxohexanoyl-[acp] <=> (3R)-3-Hydroxyhexanoyl-[acyl-carrier protein]. (3R)-3-Hydroxyhexanoyl-[acyl-carrier protein] + NADP+ <=> 3-Oxohexanoyl-[acp] + NADPH + H+ (R04953, EC 1.1.1.100). Catalysed by 3-oxoacyl-[acyl-carrier protein] reductase: I5S86_08125, fabG, I5S86_17300, I5S86_18910, I5S86_19010, I5S86_19070, I5S86_25625.
7) (3R)-3-Hydroxyhexanoyl-[acyl-carrier protein] <=> trans-Hex-2-enoyl-[acp]. (3R)-3-Hydroxyhexanoyl-[acyl-carrier protein] <=> trans-Hex-2-enoyl-[acp] + H2O (R04954, EC 4.2.1.59). Catalysed by 3-hydroxyacyl-[acyl-carrier protein] dehydratase / trans-2-decenoyl-[acyl-carrier protein] isomerase: fabA; 3-hydroxyacyl-[acyl-carrier-protein] dehydratase: fabZ.
8) trans-Hex-2-enoyl-[acp] <=> Hexanoyl-[acp]. Hexanoyl-[acp] + NAD+ <=> trans-Hex-2-enoyl-[acp] + NADH + H+ (R04955, EC 1.3.1.9). Catalysed by enoyl-[acyl-carrier protein] reductase / trans-2-enoyl-CoA reductase (NAD+): I5S86_04940.
9) Hexanoyl-[acp] + Malonyl-[acyl-carrier protein] <=> 3-Oxooctanoyl-[acp]. Hexanoyl-[acp] + Malonyl-[acyl-carrier protein] <=> 3-Oxooctanoyl-[acp] + CO2 + Acyl-carrier protein (R04957, EC 2.3.1.179, 2.3.1.41). Catalysed by 3-oxoacyl-[acyl-carrier-protein] synthase I: fabB; 3-oxoacyl-[acyl-carrier-protein] synthase II: fabF.
10) 3-Oxooctanoyl-[acp] <=> (3R)-3-Hydroxyoctanoyl-[acyl-carrier protein]. (3R)-3-Hydroxyoctanoyl-[acyl-carrier protein] + NADP+ <=> 3-Oxooctanoyl-[acp] + NADPH + H+ (R04536, EC 1.1.1.100). Catalysed by 3-oxoacyl-[acyl-carrier protein] reductase: I5S86_08125, fabG, I5S86_17300, I5S86_18910, I5S86_19010, I5S86_19070, I5S86_25625.
11) (3R)-3-Hydroxyoctanoyl-[acyl-carrier protein] <=> trans-Oct-2-enoyl-[acp]. (3R)-3-Hydroxyoctanoyl-[acyl-carrier protein] <=> trans-Oct-2-enoyl-[acp] + H2O (R04537, EC 4.2.1.59). Catalysed by 3-hydroxyacyl-[acyl-carrier protein] dehydratase / trans-2-decenoyl-[acyl-carrier protein] isomerase: fabA; 3-hydroxyacyl-[acyl-carrier-protein] dehydratase: fabZ.
12) trans-Oct-2-enoyl-[acp] <=> Octanoyl-[acp]. Octanoyl-[acp] + NAD+ <=> trans-Oct-2-enoyl-[acp] + NADH + H+ (R04958, EC 1.3.1.9). Catalysed by enoyl-[acyl-carrier protein] reductase / trans-2-enoyl-CoA reductase (NAD+): I5S86_04940.
13) Octanoyl-[acp] + Malonyl-[acyl-carrier protein] <=> 3-Oxodecanoyl-[acp]. Octanoyl-[acp] + Malonyl-[acyl-carrier protein] <=> 3-Oxodecanoyl-[acp] + CO2 + Acyl-carrier protein (R04960, EC 2.3.1.179, 2.3.1.41). Catalysed by 3-oxoacyl-[acyl-carrier-protein] synthase I: fabB; 3-oxoacyl-[acyl-carrier-protein] synthase II: fabF.
14) 3-Oxodecanoyl-[acp] <=> (3R)-3-Hydroxydecanoyl-[acyl-carrier protein]. (3R)-3-Hydroxydecanoyl-[acyl-carrier protein] + NADP+ <=> 3-Oxodecanoyl-[acp] + NADPH (R04534, EC 1.1.1.100). Catalysed by 3-oxoacyl-[acyl-carrier protein] reductase: I5S86_08125, fabG, I5S86_17300, I5S86_18910, I5S86_19010, I5S86_19070, I5S86_25625.
15) (3R)-3-Hydroxydecanoyl-[acyl-carrier protein] <=> trans-Dec-2-enoyl-[acp]. (3R)-3-Hydroxydecanoyl-[acyl-carrier protein] <=> trans-Dec-2-enoyl-[acp] + H2O (R04535, EC 4.2.1.59). Catalysed by 3-hydroxyacyl-[acyl-carrier protein] dehydratase / trans-2-decenoyl-[acyl-carrier protein] isomerase: fabA; 3-hydroxyacyl-[acyl-carrier-protein] dehydratase: fabZ.
16) trans-Dec-2-enoyl-[acp] <=> Decanoyl-[acp]. Decanoyl-[acp] + NAD+ <=> trans-Dec-2-enoyl-[acp] + NADH + H+ (R04961, EC 1.3.1.9). Catalysed by enoyl-[acyl-carrier protein] reductase / trans-2-enoyl-CoA reductase (NAD+): I5S86_04940.
17) Decanoyl-[acp] + Malonyl-[acyl-carrier protein] <=> 3-Oxododecanoyl-[acp]. Decanoyl-[acp] + Malonyl-[acyl-carrier protein] <=> 3-Oxododecanoyl-[acp] + CO2 + Acyl-carrier protein (R04963, EC 2.3.1.179, 2.3.1.41). Catalysed by 3-oxoacyl-[acyl-carrier-protein] synthase I: fabB; 3-oxoacyl-[acyl-carrier-protein] synthase II: fabF.
18) 3-Oxododecanoyl-[acp] <=> (3R)-3-Hydroxydodecanoyl-[acyl-carrier protein]. (3R)-3-Hydroxydodecanoyl-[acyl-carrier protein] + NADP+ <=> 3-Oxododecanoyl-[acp] + NADPH + H+ (R04964, EC 1.1.1.100). Catalysed by 3-oxoacyl-[acyl-carrier protein] reductase: I5S86_08125, fabG, I5S86_17300, I5S86_18910, I5S86_19010, I5S86_19070, I5S86_25625.
19) (3R)-3-Hydroxydodecanoyl-[acyl-carrier protein] <=> trans-Dodec-2-enoyl-[acp]. (3R)-3-Hydroxydodecanoyl-[acyl-carrier protein] <=> trans-Dodec-2-enoyl-[acp] + H2O (R04965, EC 4.2.1.59). Catalysed by 3-hydroxyacyl-[acyl-carrier protein] dehydratase / trans-2-decenoyl-[acyl-carrier protein] isomerase: fabA; 3-hydroxyacyl-[acyl-carrier-protein] dehydratase: fabZ.
20) trans-Dodec-2-enoyl-[acp] <=> Dodecanoyl-[acyl-carrier protein]. Dodecanoyl-[acyl-carrier protein] + NAD+ <=> trans-Dodec-2-enoyl-[acp] + NADH + H+ (R04724, EC 1.3.1.9). Catalysed by enoyl-[acyl-carrier protein] reductase / trans-2-enoyl-CoA reductase (NAD+): I5S86_04940.
21) Dodecanoyl-[acyl-carrier protein] + Malonyl-[acyl-carrier protein] <=> 3-Oxotetradecanoyl-[acp]. Dodecanoyl-[acyl-carrier protein] + Malonyl-[acyl-carrier protein] <=> 3-Oxotetradecanoyl-[acp] + CO2 + Acyl-carrier protein (R04726, EC 2.3.1.179, 2.3.1.41). Catalysed by 3-oxoacyl-[acyl-carrier-protein] synthase I: fabB; 3-oxoacyl-[acyl-carrier-protein] synthase II: fabF.
22) 3-Oxotetradecanoyl-[acp] <=> (3R)-3-Hydroxytetradecanoyl-[acyl-carrier protein]. (3R)-3-Hydroxytetradecanoyl-[acyl-carrier protein] + NADP+ <=> 3-Oxotetradecanoyl-[acp] + NADPH + H+ (R04566, EC 1.1.1.100). Catalysed by 3-oxoacyl-[acyl-carrier protein] reductase: I5S86_08125, fabG, I5S86_17300, I5S86_18910, I5S86_19010, I5S86_19070, I5S86_25625.
23) (3R)-3-Hydroxytetradecanoyl-[acyl-carrier protein] <=> trans-Tetradec-2-enoyl-[acp]. (3R)-3-Hydroxytetradecanoyl-[acyl-carrier protein] <=> trans-Tetradec-2-enoyl-[acp] + H2O (R04568, EC 4.2.1.59). Catalysed by 3-hydroxyacyl-[acyl-carrier protein] dehydratase / trans-2-decenoyl-[acyl-carrier protein] isomerase: fabA; 3-hydroxyacyl-[acyl-carrier-protein] dehydratase: fabZ.
24) trans-Tetradec-2-enoyl-[acp] <=> Tetradecanoyl-[acp]. Tetradecanoyl-[acp] + NAD+ <=> trans-Tetradec-2-enoyl-[acp] + NADH + H+ (R04966, EC 1.3.1.9). Catalysed by enoyl-[acyl-carrier protein] reductase / trans-2-enoyl-CoA reductase (NAD+): I5S86_04940.
25) Tetradecanoyl-[acp] + Malonyl-[acyl-carrier protein] <=> 3-Oxohexadecanoyl-[acp]. Tetradecanoyl-[acp] + Malonyl-[acyl-carrier protein] <=> 3-Oxohexadecanoyl-[acp] + CO2 + Acyl-carrier protein (R04968, EC 2.3.1.179, 2.3.1.41). Catalysed by 3-oxoacyl-[acyl-carrier-protein] synthase I: fabB; 3-oxoacyl-[acyl-carrier-protein] synthase II: fabF.
26) 3-Oxohexadecanoyl-[acp] <=> (3R)-3-Hydroxypalmitoyl-[acyl-carrier protein]. (3R)-3-Hydroxypalmitoyl-[acyl-carrier protein] + NADP+ <=> 3-Oxohexadecanoyl-[acp] + NADPH + H+ (R04543, EC 1.1.1.100). Catalysed by 3-oxoacyl-[acyl-carrier protein] reductase: I5S86_08125, fabG, I5S86_17300, I5S86_18910, I5S86_19010, I5S86_19070, I5S86_25625.
27) (3R)-3-Hydroxypalmitoyl-[acyl-carrier protein] <=> trans-Hexadec-2-enoyl-[acp]. (3R)-3-Hydroxypalmitoyl-[acyl-carrier protein] <=> trans-Hexadec-2-enoyl-[acp] + H2O (R04544, EC 4.2.1.59). Catalysed by 3-hydroxyacyl-[acyl-carrier protein] dehydratase / trans-2-decenoyl-[acyl-carrier protein] isomerase: fabA; 3-hydroxyacyl-[acyl-carrier-protein] dehydratase: fabZ.
28) trans-Hexadec-2-enoyl-[acp] <=> Hexadecanoyl-[acp]. Hexadecanoyl-[acp] + NAD+ <=> trans-Hexadec-2-enoyl-[acp] + NADH + H+ (R04969, EC 1.3.1.9). Catalysed by enoyl-[acyl-carrier protein] reductase / trans-2-enoyl-CoA reductase (NAD+): I5S86_04940.

beta-Oxidation (module M00087, complete in this genome):
1) Palmitoyl-CoA <=> trans-Hexadec-2-enoyl-CoA. Palmitoyl-CoA + FAD <=> trans-Hexadec-2-enoyl-CoA + FADH2 (R01279, EC 1.3.3.6, 1.3.8.7). Catalysed by acyl-CoA oxidase: I5S86_25960; acyl-CoA dehydrogenase: I5S86_16945.
2) trans-Hexadec-2-enoyl-CoA <=> (S)-3-Hydroxyhexadecanoyl-CoA. (S)-3-Hydroxyhexadecanoyl-CoA <=> trans-Hexadec-2-enoyl-CoA + H2O (R04738, EC 4.2.1.17). Catalysed by enoyl-CoA hydratase: I5S86_20100; 3-hydroxyacyl-CoA dehydrogenase / enoyl-CoA hydratase / 3-hydroxybutyryl-CoA epimerase / enoyl-CoA isomerase: fadB (I5S86_09175).
3) (S)-3-Hydroxyhexadecanoyl-CoA <=> 3-Oxopalmitoyl-CoA. (S)-3-Hydroxyhexadecanoyl-CoA + NAD+ <=> 3-Oxopalmitoyl-CoA + NADH + H+ (R04737, EC 1.1.1.35). Catalysed by 3-hydroxyacyl-CoA dehydrogenase / enoyl-CoA hydratase / 3-hydroxybutyryl-CoA epimerase / enoyl-CoA isomerase: fadB.
4) 3-Oxopalmitoyl-CoA <=> Tetradecanoyl-CoA + Acetyl-CoA. Tetradecanoyl-CoA + Acetyl-CoA <=> CoA + 3-Oxopalmitoyl-CoA (R03991, EC 2.3.1.16). Catalysed by acetyl-CoA acyltransferase: fadA (I5S86_09180), I5S86_18880.
5) Tetradecanoyl-CoA <=> trans-Tetradec-2-enoyl-CoA. Tetradecanoyl-CoA + FAD <=> trans-Tetradec-2-enoyl-CoA + FADH2 (R03990, EC 1.3.3.6, 1.3.8.7). Catalysed by acyl-CoA oxidase: I5S86_25960; acyl-CoA dehydrogenase: I5S86_16945.
6) trans-Tetradec-2-enoyl-CoA <=> (S)-3-Hydroxytetradecanoyl-CoA. (S)-3-Hydroxytetradecanoyl-CoA <=> trans-Tetradec-2-enoyl-CoA + H2O (R04740, EC 4.2.1.17). Catalysed by enoyl-CoA hydratase: I5S86_20100; 3-hydroxyacyl-CoA dehydrogenase / enoyl-CoA hydratase / 3-hydroxybutyryl-CoA epimerase / enoyl-CoA isomerase: fadB.
7) (S)-3-Hydroxytetradecanoyl-CoA <=> 3-Oxotetradecanoyl-CoA. (S)-3-Hydroxytetradecanoyl-CoA + NAD+ <=> 3-Oxotetradecanoyl-CoA + NADH (R04739, EC 1.1.1.35). Catalysed by 3-hydroxyacyl-CoA dehydrogenase / enoyl-CoA hydratase / 3-hydroxybutyryl-CoA epimerase / enoyl-CoA isomerase: fadB.
8) 3-Oxotetradecanoyl-CoA <=> Lauroyl-CoA + Acetyl-CoA. Lauroyl-CoA + Acetyl-CoA <=> CoA + 3-Oxotetradecanoyl-CoA (R03858, EC 2.3.1.16). Catalysed by acetyl-CoA acyltransferase: fadA, I5S86_18880.
9) Lauroyl-CoA <=> 2-trans-Dodecenoyl-CoA. Lauroyl-CoA + FAD <=> 2-trans-Dodecenoyl-CoA + FADH2 (R03857, EC 1.3.3.6, 1.3.8.7). Catalysed by acyl-CoA oxidase: I5S86_25960; acyl-CoA dehydrogenase: I5S86_16945.
10) 2-trans-Dodecenoyl-CoA <=> (S)-3-Hydroxydodecanoyl-CoA. (S)-3-Hydroxydodecanoyl-CoA <=> 2-trans-Dodecenoyl-CoA + H2O (R04170, EC 4.2.1.17). Catalysed by enoyl-CoA hydratase: I5S86_20100; 3-hydroxyacyl-CoA dehydrogenase / enoyl-CoA hydratase / 3-hydroxybutyryl-CoA epimerase / enoyl-CoA isomerase: fadB.
11) (S)-3-Hydroxydodecanoyl-CoA <=> 3-Oxododecanoyl-CoA. (S)-3-Hydroxydodecanoyl-CoA + NAD+ <=> 3-Oxododecanoyl-CoA + NADH + H+ (R04741, EC 1.1.1.35). Catalysed by 3-hydroxyacyl-CoA dehydrogenase / enoyl-CoA hydratase / 3-hydroxybutyryl-CoA epimerase / enoyl-CoA isomerase: fadB.
12) 3-Oxododecanoyl-CoA <=> Decanoyl-CoA + Acetyl-CoA. Decanoyl-CoA + Acetyl-CoA <=> CoA + 3-Oxododecanoyl-CoA (R04742, EC 2.3.1.16). Catalysed by acetyl-CoA acyltransferase: fadA, I5S86_18880.
13) Decanoyl-CoA <=> trans-Dec-2-enoyl-CoA. Decanoyl-CoA + FAD <=> trans-Dec-2-enoyl-CoA + FADH2 (R04754, EC 1.3.3.6, 1.3.8.7). Catalysed by acyl-CoA oxidase: I5S86_25960; acyl-CoA dehydrogenase: I5S86_16945.
14) trans-Dec-2-enoyl-CoA <=> (S)-Hydroxydecanoyl-CoA. (S)-Hydroxydecanoyl-CoA <=> trans-Dec-2-enoyl-CoA + H2O (R04744, EC 4.2.1.17). Catalysed by enoyl-CoA hydratase: I5S86_20100; 3-hydroxyacyl-CoA dehydrogenase / enoyl-CoA hydratase / 3-hydroxybutyryl-CoA epimerase / enoyl-CoA isomerase: fadB.
15) (S)-Hydroxydecanoyl-CoA <=> 3-Oxodecanoyl-CoA. Reaction R04743.
16) 3-Oxodecanoyl-CoA <=> Octanoyl-CoA + Acetyl-CoA. Octanoyl-CoA + Acetyl-CoA <=> CoA + 3-Oxodecanoyl-CoA (R03778, EC 2.3.1.16). Catalysed by acetyl-CoA acyltransferase: fadA, I5S86_18880.
17) Octanoyl-CoA <=> trans-Oct-2-enoyl-CoA. Octanoyl-CoA + FAD <=> trans-Oct-2-enoyl-CoA + FADH2 (R03777, EC 1.3.3.6, 1.3.8.7). Catalysed by acyl-CoA oxidase: I5S86_25960; acyl-CoA dehydrogenase: I5S86_16945.
18) trans-Oct-2-enoyl-CoA <=> (S)-3-Hydroxyoctanoyl-CoA. (S)-3-Hydroxyoctanoyl-CoA <=> trans-Oct-2-enoyl-CoA + H2O (R04746, EC 4.2.1.17). Catalysed by enoyl-CoA hydratase: I5S86_20100; 3-hydroxyacyl-CoA dehydrogenase / enoyl-CoA hydratase / 3-hydroxybutyryl-CoA epimerase / enoyl-CoA isomerase: fadB.
19) (S)-3-Hydroxyoctanoyl-CoA <=> 3-Oxooctanoyl-CoA. (S)-3-Hydroxyoctanoyl-CoA + NAD+ <=> 3-Oxooctanoyl-CoA + NADH + H+ (R04745, EC 1.1.1.35). Catalysed by 3-hydroxyacyl-CoA dehydrogenase / enoyl-CoA hydratase / 3-hydroxybutyryl-CoA epimerase / enoyl-CoA isomerase: fadB.
20) 3-Oxooctanoyl-CoA <=> Hexanoyl-CoA + Acetyl-CoA. Hexanoyl-CoA + Acetyl-CoA <=> CoA + 3-Oxooctanoyl-CoA (R04747, EC 2.3.1.16). Catalysed by acetyl-CoA acyltransferase: fadA, I5S86_18880.
21) Hexanoyl-CoA <=> trans-Hex-2-enoyl-CoA. Hexanoyl-CoA + FAD <=> trans-Hex-2-enoyl-CoA + FADH2 (R04751, EC 1.3.3.6, 1.3.8.1, 1.3.8.7). Catalysed by acyl-CoA oxidase: I5S86_25960; butyryl-CoA dehydrogenase: I5S86_20105; acyl-CoA dehydrogenase: I5S86_16945.
22) trans-Hex-2-enoyl-CoA <=> (S)-Hydroxyhexanoyl-CoA. (S)-Hydroxyhexanoyl-CoA <=> trans-Hex-2-enoyl-CoA + H2O (R04749, EC 4.2.1.17). Catalysed by enoyl-CoA hydratase: I5S86_20100; 3-hydroxyacyl-CoA dehydrogenase / enoyl-CoA hydratase / 3-hydroxybutyryl-CoA epimerase / enoyl-CoA isomerase: fadB.
23) (S)-Hydroxyhexanoyl-CoA <=> 3-Oxohexanoyl-CoA. (S)-Hydroxyhexanoyl-CoA + NAD+ <=> 3-Oxohexanoyl-CoA + NADH + H+ (R04748, EC 1.1.1.35). Catalysed by 3-hydroxyacyl-CoA dehydrogenase / enoyl-CoA hydratase / 3-hydroxybutyryl-CoA epimerase / enoyl-CoA isomerase: fadB.
24) 3-Oxohexanoyl-CoA <=> Butanoyl-CoA + Acetyl-CoA. Acetyl-CoA + Butanoyl-CoA <=> CoA + 3-Oxohexanoyl-CoA (R01177, EC 2.3.1.16, 2.3.1.9). Catalysed by acetyl-CoA C-acetyltransferase: I5S86_04935, I5S86_11645, I5S86_12435, I5S86_20110, I5S86_25620; acetyl-CoA acyltransferase: fadA, I5S86_18880.
25) Butanoyl-CoA <=> Crotonoyl-CoA. Butanoyl-CoA + FAD <=> FADH2 + Crotonoyl-CoA (R01175, EC 1.3.3.6, 1.3.8.1, 1.3.8.7). Catalysed by acyl-CoA oxidase: I5S86_25960; butyryl-CoA dehydrogenase: I5S86_20105; acyl-CoA dehydrogenase: I5S86_16945.
26) Crotonoyl-CoA <=> (S)-3-Hydroxybutanoyl-CoA. (S)-3-Hydroxybutanoyl-CoA <=> Crotonoyl-CoA + H2O (R03026, EC 4.2.1.150, 4.2.1.17). Catalysed by enoyl-CoA hydratase: I5S86_20100; short-chain-enoyl-CoA hydratase: I5S86_19040; 3-hydroxyacyl-CoA dehydrogenase / enoyl-CoA hydratase / 3-hydroxybutyryl-CoA epimerase / enoyl-CoA isomerase: fadB.
27) (S)-3-Hydroxybutanoyl-CoA <=> Acetoacetyl-CoA. (S)-3-Hydroxybutanoyl-CoA + NAD+ <=> Acetoacetyl-CoA + NADH + H+ (R01975, EC 1.1.1.35). Catalysed by 3-hydroxyacyl-CoA dehydrogenase / enoyl-CoA hydratase / 3-hydroxybutyryl-CoA epimerase / enoyl-CoA isomerase: fadB.
28) Acetoacetyl-CoA <=> Acetyl-CoA. 2 Acetyl-CoA <=> CoA + Acetoacetyl-CoA (R00238, EC 2.3.1.16, 2.3.1.9). Catalysed by acetyl-CoA C-acetyltransferase: I5S86_04935, I5S86_11645, I5S86_12435, I5S86_20110, I5S86_25620; acetyl-CoA acyltransferase: fadA, I5S86_18880.

Citrate cycle (TCA cycle, Krebs cycle) (module M00009, complete in this genome):
1) Acetyl-CoA + Oxaloacetate <=> Citrate. Citrate + CoA <=> Acetyl-CoA + H2O + Oxaloacetate (R00351, EC 2.3.3.1, 2.3.3.5). Catalysed by citrate synthase: gltA (I5S86_20420); 2-methylcitrate synthase: prpC (I5S86_09780).
2) Citrate <=> Isocitrate. Citrate <=> cis-Aconitate + H2O (R01325, EC 4.2.1.3). Catalysed by aconitate hydratase: acnA (I5S86_09065); aconitate hydratase 2 / 2-methylisocitrate dehydratase: acnB (I5S86_09800). Then: Isocitrate <=> cis-Aconitate + H2O (R01900, EC 4.2.1.3). Catalysed by aconitate hydratase: acnA; aconitate hydratase 2 / 2-methylisocitrate dehydratase: acnB. Alternatively: Citrate <=> Isocitrate (R01324, EC 4.2.1.3). Catalysed by aconitate hydratase: acnA; aconitate hydratase 2 / 2-methylisocitrate dehydratase: acnB.
3) Isocitrate <=> 2-Oxoglutarate. Isocitrate + NADP+ <=> Oxalosuccinate + NADPH + H+ (R01899, EC 1.1.1.42). Catalysed by isocitrate dehydrogenase: icd (I5S86_19875), I5S86_19880. Then: Oxalosuccinate <=> 2-Oxoglutarate + CO2 (R00268, EC 1.1.1.42). Catalysed by isocitrate dehydrogenase: icd, I5S86_19880. Alternatively: Isocitrate + NADP+ <=> 2-Oxoglutarate + CO2 + NADPH + H+ (R00267, EC 1.1.1.42). Catalysed by isocitrate dehydrogenase: icd, I5S86_19880.
4) 2-Oxoglutarate + Enzyme N6-(lipoyl)lysine => [Dihydrolipoyllysine-residue succinyltransferase] S-succinyldihydrolipoyllysine. 2-Oxoglutarate + Thiamin diphosphate <=> 3-Carboxy-1-hydroxypropyl-ThPP + CO2 (R00621, EC 1.2.4.2). Catalysed by 2-oxoglutarate dehydrogenase E1 component: I5S86_20395. Then: 3-Carboxy-1-hydroxypropyl-ThPP + Enzyme N6-(lipoyl)lysine <=> [Dihydrolipoyllysine-residue succinyltransferase] S-succinyldihydrolipoyllysine + Thiamin diphosphate (R03316, EC 1.2.4.2). Catalysed by 2-oxoglutarate dehydrogenase E1 component: I5S86_20395. Alternatively: 2-Oxoglutarate + Enzyme N6-(lipoyl)lysine <=> [Dihydrolipoyllysine-residue succinyltransferase] S-succinyldihydrolipoyllysine + CO2 (R01700, EC 1.2.4.2). Catalysed by 2-oxoglutarate dehydrogenase E1 component: I5S86_20395.
5) [Dihydrolipoyllysine-residue succinyltransferase] S-succinyldihydrolipoyllysine => Succinyl-CoA + Enzyme N6-(dihydrolipoyl)lysine. Succinyl-CoA + Enzyme N6-(dihydrolipoyl)lysine <=> CoA + [Dihydrolipoyllysine-residue succinyltransferase] S-succinyldihydrolipoyllysine (R02570, EC 2.3.1.61). Catalysed by 2-oxoglutarate dehydrogenase E2 component (dihydrolipoamide succinyltransferase): odhB (I5S86_20390).
6) Enzyme N6-(dihydrolipoyl)lysine <=> Enzyme N6-(lipoyl)lysine. Enzyme N6-(dihydrolipoyl)lysine + NAD+ <=> Enzyme N6-(lipoyl)lysine + NADH + H+ (R07618, EC 1.8.1.4). Catalysed by dihydrolipoyl dehydrogenase: lpdA (I5S86_00470), lpdA (I5S86_20385), lpdA (I5S86_21445).
7) Succinyl-CoA <=> Succinate. ATP + Succinate + CoA <=> ADP + Orthophosphate + Succinyl-CoA (R00405, EC 6.2.1.5). Catalysed by succinyl-CoA synthetase alpha subunit: sucD (I5S86_20375); succinyl-CoA synthetase beta subunit: sucC (I5S86_20380). Alternatively: Succinyl-CoA + Acetate <=> Acetyl-CoA + Succinate (R10343, EC 2.8.3.18). Catalysed by succinyl-CoA:acetate CoA-transferase: I5S86_00115.
8) Succinate <=> Fumarate. Quinone + Succinate <=> Hydroquinone + Fumarate (R02164, EC 1.3.5.1). Catalysed by succinate dehydrogenase flavoprotein subunit: I5S86_20405; succinate dehydrogenase iron-sulfur subunit: I5S86_20400; succinate dehydrogenase cytochrome b subunit: sdhC (I5S86_20415); succinate dehydrogenase membrane anchor subunit: sdhD (I5S86_20410).
9) Fumarate <=> (S)-Malate. (S)-Malate <=> Fumarate + H2O (R01082, EC 4.2.1.2). Catalysed by fumarate hydratase, class I: I5S86_06040; fumarate hydratase, class II: I5S86_07625, I5S86_24055.
10) (S)-Malate <=> Oxaloacetate. (S)-Malate + Quinone <=> Oxaloacetate + Hydroquinone (R00361, EC 1.1.5.4). Catalysed by malate dehydrogenase (quinone): mqo (I5S86_22305), mqo (I5S86_24855).

Pentose phosphate pathway (Pentose phosphate cycle) (module M00004, complete in this genome):
1) beta-D-Glucose 6-phosphate <=> D-Glucono-1,5-lactone 6-phosphate. beta-D-Glucose 6-phosphate + NADP+ <=> D-Glucono-1,5-lactone 6-phosphate + NADPH + H+ (R02736, EC 1.1.1.363, 1.1.1.49). Catalysed by glucose-6-phosphate 1-dehydrogenase: I5S86_00390, I5S86_10060, zwf (I5S86_23715). Alternatively: beta-D-Glucose 6-phosphate + NAD+ <=> D-Glucono-1,5-lactone 6-phosphate + NADH + H+ (R10907, EC 1.1.1.363). Catalysed by glucose-6-phosphate 1-dehydrogenase: I5S86_00390, I5S86_10060, zwf.
2) D-Glucono-1,5-lactone 6-phosphate <=> 6-Phospho-D-gluconate. D-Glucono-1,5-lactone 6-phosphate + H2O <=> 6-Phospho-D-gluconate (R02035, EC 3.1.1.31). Catalysed by 6-phosphogluconolactonase: pgl (I5S86_23710); 6-phosphogluconolactonase: I5S86_08835.
3) 6-Phospho-D-gluconate <=> D-Ribulose 5-phosphate. 6-Phospho-D-gluconate + NADP+ <=> D-Ribulose 5-phosphate + CO2 + NADPH + H+ (R01528, EC 1.1.1.44). Catalysed by 6-phosphogluconate dehydrogenase: gnd (I5S86_10055). Alternatively: 6-Phospho-D-gluconate + NAD+ <=> D-Ribulose 5-phosphate + CO2 + NADH + H+ (R10221, EC 1.1.1.343). Catalysed by 6-phosphogluconate dehydrogenase: gnd.
4) D-Ribulose 5-phosphate <=> D-Xylulose 5-phosphate (R01529, EC 5.1.3.1). Catalysed by ribulose-phosphate 3-epimerase: rpe (I5S86_26720).
5) From the product of step 3: D-Ribulose 5-phosphate <=> D-Ribose 5-phosphate. D-Ribose 5-phosphate <=> D-Ribulose 5-phosphate (R01056, EC 5.3.1.6). Catalysed by ribose 5-phosphate isomerase A: rpiA (I5S86_02465).
6) D-Ribose 5-phosphate + D-Xylulose 5-phosphate <=> Sedoheptulose 7-phosphate + D-Glyceraldehyde 3-phosphate. Sedoheptulose 7-phosphate + D-Glyceraldehyde 3-phosphate <=> D-Ribose 5-phosphate + D-Xylulose 5-phosphate (R01641, EC 2.2.1.1). Catalysed by transketolase: tkt (I5S86_03395).
7) Sedoheptulose 7-phosphate + D-Glyceraldehyde 3-phosphate <=> D-Erythrose 4-phosphate + D-Fructose 6-phosphate (R08575, EC 2.2.1.2). Catalysed by transaldolase: tal (I5S86_09340), tal (I5S86_22330).
8) D-Erythrose 4-phosphate + D-Xylulose 5-phosphate <=> D-Fructose 6-phosphate + D-Glyceraldehyde 3-phosphate. D-Fructose 6-phosphate + D-Glyceraldehyde 3-phosphate <=> D-Erythrose 4-phosphate + D-Xylulose 5-phosphate (R01067, EC 2.2.1.1). Catalysed by transketolase: tkt.
9) D-Fructose 6-phosphate <=> alpha-D-Glucose 6-phosphate. alpha-D-Glucose 6-phosphate <=> D-Fructose 6-phosphate (R13199, EC 5.3.1.9). Catalysed by glucose-6-phosphate isomerase: pgi (I5S86_04590).
10) alpha-D-Glucose 6-phosphate <=> beta-D-Glucose 6-phosphate (R02739, EC 5.3.1.9). Catalysed by glucose-6-phosphate isomerase: pgi.

De novo purine biosynthesis, PRPP + glutamine => IMP (module M00048, complete in this genome):
1) 5-Phospho-alpha-D-ribose 1-diphosphate + L-Glutamine <=> 5-Phosphoribosylamine. 5-Phosphoribosylamine + Diphosphate + L-Glutamate <=> L-Glutamine + 5-Phospho-alpha-D-ribose 1-diphosphate + H2O (R01072, EC 2.4.2.14). Catalysed by amidophosphoribosyltransferase: purF (I5S86_08690).
2) 5-Phosphoribosylamine <=> 5'-Phosphoribosylglycinamide. ATP + 5-Phosphoribosylamine + Glycine <=> ADP + Orthophosphate + 5'-Phosphoribosylglycinamide (R04144, EC 6.3.4.13). Catalysed by phosphoribosylamine---glycine ligase: purD (I5S86_25770).
3) 5'-Phosphoribosylglycinamide <=> 5'-Phosphoribosyl-N-formylglycinamide. 10-Formyltetrahydrofolate + 5'-Phosphoribosylglycinamide <=> Tetrahydrofolate + 5'-Phosphoribosyl-N-formylglycinamide (R04325, EC 2.1.2.2). Catalysed by phosphoribosylglycinamide formyltransferase 1: purN (I5S86_07180). Alternatively: Formate + ATP + 5'-Phosphoribosylglycinamide <=> ADP + Orthophosphate + 5'-Phosphoribosyl-N-formylglycinamide (R06974, EC 6.3.1.21). Catalysed by phosphoribosylglycinamide formyltransferase 2: purT (I5S86_23475).
4) 5'-Phosphoribosyl-N-formylglycinamide <=> 2-(Formamido)-N1-(5'-phosphoribosyl)acetamidine. ATP + 5'-Phosphoribosyl-N-formylglycinamide + L-Glutamine + H2O <=> ADP + Orthophosphate + 2-(Formamido)-N1-(5'-phosphoribosyl)acetamidine + L-Glutamate (R04463, EC 6.3.5.3). Catalysed by phosphoribosylformylglycinamidine synthase: purL (I5S86_23610).
5) 2-(Formamido)-N1-(5'-phosphoribosyl)acetamidine <=> Aminoimidazole ribotide. ATP + 2-(Formamido)-N1-(5'-phosphoribosyl)acetamidine <=> ADP + Orthophosphate + Aminoimidazole ribotide (R04208, EC 6.3.3.1). Catalysed by phosphoribosylformylglycinamidine cyclo-ligase: purM (I5S86_07185).
6) Aminoimidazole ribotide <=> 5-Carboxyamino-1-(5-phospho-D-ribosyl)imidazole. Reaction R07404.
7) 5-Carboxyamino-1-(5-phospho-D-ribosyl)imidazole <=> 1-(5-Phospho-D-ribosyl)-5-amino-4-imidazolecarboxylate (R07405, EC 5.4.99.18). Catalysed by 5-(carboxyamino)imidazole ribonucleotide mutase: purE (I5S86_01395).
8) 1-(5-Phospho-D-ribosyl)-5-amino-4-imidazolecarboxylate <=> 1-(5'-Phosphoribosyl)-5-amino-4-(N-succinocarboxamide)-imidazole. ATP + 1-(5-Phospho-D-ribosyl)-5-amino-4-imidazolecarboxylate + L-Aspartate <=> ADP + Orthophosphate + 1-(5'-Phosphoribosyl)-5-amino-4-(N-succinocarboxamide)-imidazole (R04591, EC 6.3.2.6). Catalysed by phosphoribosylaminoimidazole-succinocarboxamide synthase: purC (I5S86_22360).
9) 1-(5'-Phosphoribosyl)-5-amino-4-(N-succinocarboxamide)-imidazole <=> 1-(5'-Phosphoribosyl)-5-amino-4-imidazolecarboxamide. 1-(5'-Phosphoribosyl)-5-amino-4-(N-succinocarboxamide)-imidazole <=> Fumarate + 1-(5'-Phosphoribosyl)-5-amino-4-imidazolecarboxamide (R04559, EC 4.3.2.2). Catalysed by adenylosuccinate lyase: purB (I5S86_19900).
10) 1-(5'-Phosphoribosyl)-5-amino-4-imidazolecarboxamide <=> 1-(5'-Phosphoribosyl)-5-formamido-4-imidazolecarboxamide. 10-Formyltetrahydrofolate + 1-(5'-Phosphoribosyl)-5-amino-4-imidazolecarboxamide <=> Tetrahydrofolate + 1-(5'-Phosphoribosyl)-5-formamido-4-imidazolecarboxamide (R04560, EC 2.1.2.3). Catalysed by phosphoribosylaminoimidazolecarboxamide formyltransferase / IMP cyclohydrolase: purH (I5S86_25765).
11) 1-(5'-Phosphoribosyl)-5-formamido-4-imidazolecarboxamide <=> IMP. IMP + H2O <=> 1-(5'-Phosphoribosyl)-5-formamido-4-imidazolecarboxamide (R01127, EC 3.5.4.10). Catalysed by phosphoribosylaminoimidazolecarboxamide formyltransferase / IMP cyclohydrolase: purH.

Valine/isoleucine biosynthesis, pyruvate => valine / 2-oxobutanoate => isoleucine (module M00019, complete in this genome):
1) Pyruvate <=> (S)-2-Acetolactate. (S)-2-Acetolactate + CO2 <=> 2 Pyruvate (R00226, EC 2.2.1.6). Catalysed by acetolactate synthase I/II/III large subunit: I5S86_04700, I5S86_06215, I5S86_06925, I5S86_11335; acetolactate synthase I/III small subunit: ilvN (I5S86_04705).
2) (S)-2-Acetolactate <=> 3-Hydroxy-3-methyl-2-oxobutanoic acid (R05071, EC 1.1.1.86). Catalysed by ketol-acid reductoisomerase: ilvC (I5S86_04710).
3) 3-Hydroxy-3-methyl-2-oxobutanoic acid => (R)-2,3-Dihydroxy-3-methylbutanoate. (R)-2,3-Dihydroxy-3-methylbutanoate + NADP+ <=> 3-Hydroxy-3-methyl-2-oxobutanoic acid + NADPH + H+ (R04440, EC 1.1.1.86). Catalysed by ketol-acid reductoisomerase: ilvC.
* Alternative to steps 2-3: (S)-2-Acetolactate => (R)-2,3-Dihydroxy-3-methylbutanoate. (R)-2,3-Dihydroxy-3-methylbutanoate + NADP+ <=> (S)-2-Acetolactate + NADPH + H+ (R04439, EC 1.1.1.86). Catalysed by ketol-acid reductoisomerase: ilvC.
4) (R)-2,3-Dihydroxy-3-methylbutanoate <=> 3-Methyl-2-oxobutanoic acid. (R)-2,3-Dihydroxy-3-methylbutanoate <=> 3-Methyl-2-oxobutanoic acid + H2O (R04441, EC 4.2.1.9). Catalysed by dihydroxy-acid dehydratase: ilvD (I5S86_02570).
5) 3-Methyl-2-oxobutanoic acid <=> L-Valine. Reaction R01214.
6) New starting compound: 2-Oxobutanoate <=> (S)-2-Aceto-2-hydroxybutanoate. Pyruvate + 2-Oxobutanoate <=> (S)-2-Aceto-2-hydroxybutanoate + CO2 (R08648, EC 2.2.1.6). Catalysed by acetolactate synthase I/II/III large subunit: I5S86_04700, I5S86_06215, I5S86_06925, I5S86_11335; acetolactate synthase I/III small subunit: ilvN.
7) (S)-2-Aceto-2-hydroxybutanoate <=> (R)-3-Hydroxy-3-methyl-2-oxopentanoate (R05069, EC 1.1.1.86). Catalysed by ketol-acid reductoisomerase: ilvC.
8) (R)-3-Hydroxy-3-methyl-2-oxopentanoate => (R)-2,3-Dihydroxy-3-methylpentanoate. (R)-2,3-Dihydroxy-3-methylpentanoate + NADP+ <=> (R)-3-Hydroxy-3-methyl-2-oxopentanoate + NADPH + H+ (R05068, EC 1.1.1.86). Catalysed by ketol-acid reductoisomerase: ilvC.
9) (R)-2,3-Dihydroxy-3-methylpentanoate <=> (S)-3-Methyl-2-oxopentanoic acid. (R)-2,3-Dihydroxy-3-methylpentanoate <=> (S)-3-Methyl-2-oxopentanoic acid + H2O (R05070, EC 4.2.1.9). Catalysed by dihydroxy-acid dehydratase: ilvD.
10) (S)-3-Methyl-2-oxopentanoic acid <=> L-Isoleucine. Reaction R02199.

Methylcitrate cycle (module M00982, complete in this genome):
1) Oxaloacetate + Propanoyl-CoA <=> 2-Methylcitrate. 2-Methylcitrate + CoA <=> Propanoyl-CoA + Oxaloacetate + H2O (R00931, EC 2.3.3.5). Catalysed by 2-methylcitrate synthase: prpC.
